Folate Metabolism in Saccharomyces cerevisiae S288C
Subsystem of S. cerevisiae genome-scale model (behzadk/ParaGEM), a genome-scale metabolic model of Saccharomyces cerevisiae S288C. It holds 3 reactions and 7 genes.

reaction | equation | compartment | EC | gene rule | PMID
r1211: tetrahydrofolate aminomethyltransferase, mitochondrial | 5-Formyltetrahydrofolate_C20H23N7O7 → 5,10-methenyltetrahydrofolate_C20H21N7O6 | mitochondrion | - | GCV3 and PDB1 and GCV1 and PDA1 and GCV2 | -
r124: 4-aminobenzoate synthase | 4-amino-4-deoxychorismate_C10H11NO5 → 4-aminobenzoate_C7H7NO2 + pyruvate_C3H4O3 | cytoplasm | - | ABZ2 | -
r584: 5-formethyltetrahydrofolate cyclo-ligase | 5-Formyltetrahydrofolate_C20H23N7O7 + ATP_C10H16N5O13P3 → 5,10-methenyltetrahydrofolate_C20H21N7O6 + ADP_C10H15N5O10P2 + phosphate_H3O4P | cytoplasm | - | FAU1 | -

Genes: GCV3, PDB1, GCV1, PDA1, GCV2, ABZ2, FAU1